Transport, periplasmatic in Escherichia coli TX1999 (part 2 of 5)
Subsystem of AGORA2 Escherichia coli TX1999, a genome-scale metabolic model of Escherichia coli TX1999, version 2.01. It holds 1145 reactions.

214. N-(4-Hydroxyphenyl)Propanamide (AM5) diffusion extracellular to periplasm
   N-(4-Hydroxyphenyl)Propanamide (AM5) [extracellular space] ⇌ N-(4-Hydroxyphenyl)Propanamide (AM5) [periplasm]

215. Desmethylnoralfentanil Glucuronide (AM6 Glucuronide) diffusion extracellular to periplasm
   Desmethylnoralfentanil Glucuronide (AM6 Glucuronide) [extracellular space] ⇌ Desmethylnoralfentanil Glucuronide (AM6 Glucuronide) [periplasm]

216. Glucuronate transport in via proton symport Desmethylnoralfentanil Glucuronide (AM6 Glucuronide), periplasmatic
   Desmethylnoralfentanil Glucuronide (AM6 Glucuronide) [periplasm] + proton [periplasm] → Desmethylnoralfentanil Glucuronide (AM6 Glucuronide) [cytosol] + proton [cytosol]

217. beta-glucuronidase reaction product export Desmethylnoralfentanil (AM6), periplasmatic
   Desmethylnoralfentanil (AM6) [cytosol] → Desmethylnoralfentanil (AM6) [periplasm]

218. Desmethylnoralfentanil (AM6) diffusion extracellular to periplasm
   Desmethylnoralfentanil (AM6) [extracellular space] ⇌ Desmethylnoralfentanil (AM6) [periplasm]

219. Carboxylamiodarone Glucuronide (M19) diffusion extracellular to periplasm
   Carboxylamiodarone Glucuronide (M19) [extracellular space] ⇌ Carboxylamiodarone Glucuronide (M19) [periplasm]

220. Glucuronate transport in via proton symport Carboxylamiodarone Glucuronide (M19), periplasmatic
   Carboxylamiodarone Glucuronide (M19) [periplasm] + proton [periplasm] → Carboxylamiodarone Glucuronide (M19) [cytosol] + proton [cytosol]

221. beta-glucuronidase reaction product export Carboxylamiodarone (M12), periplasmatic
   Carboxylamiodarone (M12) [cytosol] → Carboxylamiodarone (M12) [periplasm]

222. Carboxylamiodarone (M12) diffusion extracellular to periplasm
   Carboxylamiodarone (M12) [extracellular space] ⇌ Carboxylamiodarone (M12) [periplasm]

223. Amiodarone Glucuronide (M16) diffusion extracellular to periplasm
   Amiodarone Glucuronide (M16) [extracellular space] ⇌ Amiodarone Glucuronide (M16) [periplasm]

224. Glucuronate transport in via proton symport Amiodarone Glucuronide (M16), periplasmatic
   Amiodarone Glucuronide (M16) [periplasm] + proton [periplasm] → Amiodarone Glucuronide (M16) [cytosol] + proton [cytosol]

225. beta-glucuronidase reaction product export Amiodarone, periplasmatic
   Amiodarone [cytosol] → Amiodarone [periplasm]

226. Amiodarone diffusion extracellular to periplasm
   Amiodarone [extracellular space] ⇌ Amiodarone [periplasm]

227. Amantadine M6 Glucuronide diffusion extracellular to periplasm
   Amantadine M6 Glucuronide [extracellular space] ⇌ Amantadine M6 Glucuronide [periplasm]

228. Glucuronate transport in via proton symport Amantadine M6 Glucuronide, periplasmatic
   Amantadine M6 Glucuronide [periplasm] + proton [periplasm] → Amantadine M6 Glucuronide [cytosol] + proton [cytosol]

229. beta-glucuronidase reaction product export Oxidation Product Of M3 M6, periplasmatic
   Oxidation Product Of M3 M6 [cytosol] → Oxidation Product Of M3 M6 [periplasm]

230. Oxidation Product Of M3 M6 diffusion extracellular to periplasm
   Oxidation Product Of M3 M6 [extracellular space] ⇌ Oxidation Product Of M3 M6 [periplasm]

231. 4-Aminobenzoylglycine Glucuronide diffusion extracellular to periplasm
   4-Aminobenzoylglycine Glucuronide [extracellular space] ⇌ 4-Aminobenzoylglycine Glucuronide [periplasm]

232. Glucuronate transport in via proton symport 4-Aminobenzoylglycine Glucuronide, periplasmatic
   4-Aminobenzoylglycine Glucuronide [periplasm] + proton [periplasm] → 4-Aminobenzoylglycine Glucuronide [cytosol] + proton [cytosol]

233. beta-glucuronidase reaction product export 4-Aminobenzoylglycine, periplasmatic
   4-Aminobenzoylglycine [cytosol] → 4-Aminobenzoylglycine [periplasm]

234. 4-Aminobenzoylglycine diffusion extracellular to periplasm
   4-Aminobenzoylglycine [extracellular space] ⇌ 4-Aminobenzoylglycine [periplasm]

235. 7-Amino Nitrozepam diffusion extracellular to periplasm
   7-Amino Nitrozepam [extracellular space] ⇌ 7-Amino Nitrozepam [periplasm]

236. L-arabinose diffusion extracellular to periplasm
   L-arabinose [extracellular space] ⇌ L-arabinose [periplasm]

237. L-arabinose transport via ABC system, periplasmatic, EC 3.6.3.17
   L-arabinose [periplasm] + ATP [cytosol] + Water [cytosol] → ADP [cytosol] + L-arabinose [cytosol] + proton [cytosol] + hydrogenphosphate [cytosol]

238. Arbutin diffusion extracellular to periplasm
   Arbutin [extracellular space] ⇌ Arbutin [periplasm]

239. arbutin transport via PEP:Pyr PTS, periplasmatic
   Arbutin [periplasm] + Phosphoenolpyruvate [cytosol] → Arbutin 6-phosphate [cytosol] + Pyruvate [cytosol]

240. L-arginine diffusion extracellular to periplasm
   L-arginine [extracellular space] ⇌ L-arginine [periplasm]

241. Y+Lat2 Utilized Transport, periplasmatic
   L-arginine [periplasm] + Ornithine [cytosol] ⇌ L-arginine [cytosol] + Ornithine [periplasm]

242. ornithine transport via ABC system, periplasmatic, EC 3.6.3.21
   ATP [cytosol] + Water [cytosol] + Ornithine [periplasm] → ADP [cytosol] + proton [cytosol] + Ornithine [cytosol] + hydrogenphosphate [cytosol]

243. putrescine/ornithine antiporter, periplasmatic
   Ornithine [cytosol] + Putrescine [periplasm] ⇌ Ornithine [periplasm] + Putrescine [cytosol]

244. Ornithine diffusion extracellular to periplasm
   Ornithine [extracellular space] ⇌ Ornithine [periplasm]

245. putrescine excretion (cytosol to extracellular), periplasmatic
   Putrescine [cytosol] → Putrescine [periplasm]

246. Putrescine-ABC transport, periplasmatic, EC 3.6.3.31
   ATP [cytosol] + Water [cytosol] + Putrescine [periplasm] → ADP [cytosol] + proton [cytosol] + hydrogenphosphate [cytosol] + Putrescine [cytosol]

247. putrescine transport in via proton symport, periplasmatic
   proton [periplasm] + Putrescine [periplasm] → proton [cytosol] + Putrescine [cytosol]

248. Putrescine diffusion extracellular to periplasm
   Putrescine [extracellular space] ⇌ Putrescine [periplasm]

249. arsenite diffusion extracellular to periplasm
   arsenite [extracellular space] ⇌ arsenite [periplasm]

250. arsenite transport via diffusion, periplasmatic
   arsenite [periplasm] ⇌ arsenite [cytosol]

251. arsenate diffusion extracellular to periplasm
   arsenate [extracellular space] ⇌ arsenate [periplasm]

252. Arsenate transport via permease, periplasmatic
   arsenate [periplasm] ⇌ arsenate [cytosol]

253. L-aspartate diffusion extracellular to periplasm
   L-aspartate [extracellular space] ⇌ L-aspartate [periplasm]

254. L-aspartate transport via ABC system, periplasmatic, EC 3.6.3.21
   L-aspartate [periplasm] + ATP [cytosol] + Water [cytosol] → ADP [cytosol] + L-aspartate [cytosol] + proton [cytosol] + hydrogenphosphate [cytosol]

255. Aspartate transport via proton symport (2 H) irreversible, periplasmatic
   L-aspartate [periplasm] + 2 proton [periplasm] → L-aspartate [cytosol] + 2 proton [cytosol]

256. L-asparate transport via proton symport (3 H), periplasmatic
   L-aspartate [periplasm] + 3 proton [periplasm] → L-aspartate [cytosol] + 3 proton [cytosol]

257. beta-glucuronidase reaction product export atorvastatin-acid, periplasmatic
   atorvastatin-acid [cytosol] → atorvastatin-acid [periplasm]

258. atorvastatin-acid diffusion extracellular to periplasm
   atorvastatin-acid [extracellular space] ⇌ atorvastatin-acid [periplasm]

259. atorvastatin-acyl-glucuronide / G2 diffusion extracellular to periplasm
   atorvastatin-acyl-glucuronide / G2 [extracellular space] ⇌ atorvastatin-acyl-glucuronide / G2 [periplasm]

260. Glucuronate transport in via proton symport atorvastatin-acyl-glucuronide / G2, periplasmatic
   atorvastatin-acyl-glucuronide / G2 [periplasm] + proton [periplasm] → atorvastatin-acyl-glucuronide / G2 [cytosol] + proton [cytosol]

261. atorvastatin-ether-glucuronide -G1 diffusion extracellular to periplasm
   atorvastatin-ether-glucuronide -G1 [extracellular space] ⇌ atorvastatin-ether-glucuronide -G1 [periplasm]

262. Glucuronate transport in via proton symport atorvastatin-ether-glucuronide -G1, periplasmatic
   atorvastatin-ether-glucuronide -G1 [periplasm] + proton [periplasm] → atorvastatin-ether-glucuronide -G1 [cytosol] + proton [cytosol]

263. atorvastatin-lactone-ether-glucuronide / G3 diffusion extracellular to periplasm
   atorvastatin-lactone-ether-glucuronide / G3 [extracellular space] ⇌ atorvastatin-lactone-ether-glucuronide / G3 [periplasm]

264. Glucuronate transport in via proton symport atorvastatin-lactone-ether-glucuronide / G3, periplasmatic
   atorvastatin-lactone-ether-glucuronide / G3 [periplasm] + proton [periplasm] → atorvastatin-lactone-ether-glucuronide / G3 [cytosol] + proton [cytosol]

265. beta-glucuronidase reaction product export atorvastatin-lactone, periplasmatic
   atorvastatin-lactone [cytosol] → atorvastatin-lactone [periplasm]

266. atorvastatin-lactone diffusion extracellular to periplasm
   atorvastatin-lactone [extracellular space] ⇌ atorvastatin-lactone [periplasm]

267. Bis-(P-Hydroxy-Phenyl)-Pyridyl-2-Methane Glucuronide diffusion extracellular to periplasm
   Bis-(P-Hydroxy-Phenyl)-Pyridyl-2-Methane Glucuronide [extracellular space] ⇌ Bis-(P-Hydroxy-Phenyl)-Pyridyl-2-Methane Glucuronide [periplasm]

268. Glucuronate transport in via proton symport Bis-(P-Hydroxy-Phenyl)-Pyridyl-2-Methane Glucuronide, periplasmatic
   Bis-(P-Hydroxy-Phenyl)-Pyridyl-2-Methane Glucuronide [periplasm] + proton [periplasm] → Bis-(P-Hydroxy-Phenyl)-Pyridyl-2-Methane Glucuronide [cytosol] + proton [cytosol]

269. beta-glucuronidase reaction product export (Bis-(P-Hydroxyphenyl)-Pyridyl-2-Methane, periplasmatic
   (Bis-(P-Hydroxyphenyl)-Pyridyl-2-Methane [cytosol] → (Bis-(P-Hydroxyphenyl)-Pyridyl-2-Methane [periplasm]

270. (Bis-(P-Hydroxyphenyl)-Pyridyl-2-Methane diffusion extracellular to periplasm
   (Bis-(P-Hydroxyphenyl)-Pyridyl-2-Methane [extracellular space] ⇌ (Bis-(P-Hydroxyphenyl)-Pyridyl-2-Methane [periplasm]

271. beta-glucuronidase reaction product export BILR 355, periplasmatic
   BILR 355 [cytosol] → BILR 355 [periplasm]

272. BILR 355 diffusion extracellular to periplasm
   BILR 355 [extracellular space] ⇌ BILR 355 [periplasm]

273. BILR M10 diffusion extracellular to periplasm
   BILR M10 [extracellular space] ⇌ BILR M10 [periplasm]

274. Glucuronate transport in via proton symport BILR M10, periplasmatic
   BILR M10 [periplasm] + proton [periplasm] → BILR M10 [cytosol] + proton [cytosol]

275. BILR M12 diffusion extracellular to periplasm
   BILR M12 [extracellular space] ⇌ BILR M12 [periplasm]

276. Glucuronate transport in via proton symport BILR M12, periplasmatic
   BILR M12 [periplasm] + proton [periplasm] → BILR M12 [cytosol] + proton [cytosol]

277. beta-glucuronidase reaction product export BILR M14, periplasmatic
   BILR M14 [cytosol] → BILR M14 [periplasm]

278. BILR M14 diffusion extracellular to periplasm
   BILR M14 [extracellular space] ⇌ BILR M14 [periplasm]

279. BILR M15 diffusion extracellular to periplasm
   BILR M15 [extracellular space] ⇌ BILR M15 [periplasm]

280. Glucuronate transport in via proton symport BILR M15, periplasmatic
   BILR M15 [periplasm] + proton [periplasm] → BILR M15 [cytosol] + proton [cytosol]

281. BILR M16 diffusion extracellular to periplasm
   BILR M16 [extracellular space] ⇌ BILR M16 [periplasm]

282. Glucuronate transport in via proton symport BILR M16, periplasmatic
   BILR M16 [periplasm] + proton [periplasm] → BILR M16 [cytosol] + proton [cytosol]

283. beta-glucuronidase reaction product export BILR M7, periplasmatic
   BILR M7 [cytosol] → BILR M7 [periplasm]

284. BILR M7 diffusion extracellular to periplasm
   BILR M7 [extracellular space] ⇌ BILR M7 [periplasm]

285. Bosentan Glucuronide diffusion extracellular to periplasm
   Bosentan Glucuronide [extracellular space] ⇌ Bosentan Glucuronide [periplasm]

286. Glucuronate transport in via proton symport Bosentan Glucuronide, periplasmatic
   Bosentan Glucuronide [periplasm] + proton [periplasm] → Bosentan Glucuronide [cytosol] + proton [cytosol]

287. beta-glucuronidase reaction product export Bosentan, periplasmatic
   Bosentan [cytosol] → Bosentan [periplasm]

288. Bosentan diffusion extracellular to periplasm
   Bosentan [extracellular space] ⇌ Bosentan [periplasm]

289. Biotin diffusion extracellular to periplasm
   Biotin [extracellular space] ⇌ Biotin [periplasm]

290. Biotin uptake via permease (reversible), periplasmatic
   Biotin [periplasm] ⇌ Biotin [cytosol]

291. butanesulfonate diffusion extracellular to periplasm
   butanesulfonate [extracellular space] ⇌ butanesulfonate [periplasm]

292. butanesulfonate transport via ABC system, periplasmatic
   ATP [cytosol] + butanesulfonate [periplasm] + Water [cytosol] → ADP [cytosol] + butanesulfonate [cytosol] + proton [cytosol] + hydrogenphosphate [cytosol]

293. butyrate diffusion extracellular to periplasm
   Butyrate [extracellular space] ⇌ Butyrate [periplasm]

294. Butyrate Transport via Proton Symport, Reversible, periplasmatic
   Butyrate [periplasm] + proton [periplasm] ⇌ Butyrate [cytosol] + proton [cytosol]

295. Benzamide transport via proton symport, periplasm
   Benzamide [periplasm] + proton [periplasm] ⇌ Benzamide [cytosol] + proton [cytosol]

296. Benzoic Acid Glucuronide diffusion extracellular to periplasm
   Benzoic Acid Glucuronide [extracellular space] ⇌ Benzoic Acid Glucuronide [periplasm]

297. Glucuronate transport in via proton symport Benzoic Acid Glucuronide, periplasmatic
   Benzoic Acid Glucuronide [periplasm] + proton [periplasm] → Benzoic Acid Glucuronide [cytosol] + proton [cytosol]

298. beta-glucuronidase reaction product export Benzoate, periplasmatic
   benzoate [cytosol] → benzoate [periplasm]

299. benzoate diffusion extracellular to periplasm
   benzoate [extracellular space] ⇌ benzoate [periplasm]

300. chenodeoxycholate diffusion extracellular to periplasm
   chenodeoxycholate [extracellular space] ⇌ chenodeoxycholate [periplasm]

301. Bile acid transport, chenodeoxycholate, periplasmatic
   chenodeoxycholate [periplasm] + proton [periplasm] ⇌ chenodeoxycholate [cytosol] + proton [cytosol]

302. calcium(2+) diffusion extracellular to periplasm, EC 3.6.3.8
   calcium(2+) [extracellular space] ⇌ calcium(2+) [periplasm]

303. Calcium transport via proton antiport, irreversible, periplasmatic
   calcium(2+) [periplasm] + proton [cytosol] → calcium(2+) [cytosol] + proton [periplasm]

304. S-carboxy ibuprofen glucuronide diffusion extracellular to periplasm
   S-carboxy ibuprofen glucuronide [extracellular space] ⇌ S-carboxy ibuprofen glucuronide [periplasm]

305. Glucuronate transport in via proton symport (in),S-carboxy ibuprofen glucuronide, periplasmatic
   S-carboxy ibuprofen glucuronide [periplasm] + proton [periplasm] → S-carboxy ibuprofen glucuronide [cytosol] + proton [cytosol]

306. beta-glucuronidase reaction product export,S-carboxy ibuprofen, periplasmatic
   S-carboxy ibuprofen [cytosol] → S-carboxy ibuprofen [periplasm]

307. S-carboxy ibuprofen diffusion extracellular to periplasm
   S-carboxy ibuprofen [extracellular space] ⇌ S-carboxy ibuprofen [periplasm]

308. Cob(I)alamin diffusion extracellular to periplasm
   Cob(I)alamin [extracellular space] ⇌ Cob(I)alamin [periplasm]

309. Cob(1)alamin transport via ABC system, periplasmatic, EC 3.6.3.33
   ATP [cytosol] + Cob(I)alamin [periplasm] + Water [cytosol] → ADP [cytosol] + Cob(I)alamin [cytosol] + proton [cytosol] + hydrogenphosphate [cytosol]

310. Cobalamin secretion, periplasmatic
   Cob(I)alamin [cytosol] → Cob(I)alamin [periplasm]

311. Cob(II)alamin diffusion extracellular to periplasm
   Cob(II)alamin [extracellular space] ⇌ Cob(II)alamin [periplasm]

312. Cob(II)alamin transport via ABC system, periplasmatic
   ATP [cytosol] + Cob(II)alamin [periplasm] + Water [cytosol] → ADP [cytosol] + Cob(II)alamin [cytosol] + proton [cytosol] + hydrogenphosphate [cytosol]

313. Carbamazepine Glucuronide diffusion extracellular to periplasm
   Carbamazepine Glucuronide [extracellular space] ⇌ Carbamazepine Glucuronide [periplasm]

314. Glucuronate transport in via proton symport Carbamazepine Glucuronide, periplasmatic
   Carbamazepine Glucuronide [periplasm] + proton [periplasm] → Carbamazepine Glucuronide [cytosol] + proton [cytosol]

315. beta-glucuronidase reaction product export Carbamazepine, periplasmatic
   Carbamazepine [cytosol] → Carbamazepine [periplasm]

316. Carbamazepine diffusion extracellular to periplasm
   Carbamazepine [extracellular space] ⇌ Carbamazepine [periplasm]

317. cadmium transport out via ABC system, periplasmatic
   ATP [cytosol] + Cadmium [cytosol] + Water [cytosol] → ADP [cytosol] + Cadmium [periplasm] + proton [cytosol] + hydrogenphosphate [cytosol]

318. Cadmium diffusion extracellular to periplasm
   Cadmium [extracellular space] ⇌ Cadmium [periplasm]

319. CD6168 Glucuronide diffusion extracellular to periplasm
   CD6168 Glucuronide [extracellular space] ⇌ CD6168 Glucuronide [periplasm]

320. Glucuronate transport in via proton symport CD6168 Glucuronide, periplasmatic
   CD6168 Glucuronide [periplasm] + proton [periplasm] → CD6168 Glucuronide [cytosol] + proton [cytosol]

321. beta-glucuronidase reaction product export CD6168, periplasmatic
   CD6168 [cytosol] → CD6168 [periplasm]

322. CD6168 diffusion extracellular to periplasm
   CD6168 [extracellular space] ⇌ CD6168 [periplasm]

323. cellobiose diffusion extracellular to periplasm
   cellobiose [extracellular space] ⇌ cellobiose [periplasm]

324. cellobiose transport via PEPPyr PTS, periplasmatic
   cellobiose [periplasm] + Phosphoenolpyruvate [cytosol] → 6-Phospho-beta-D-glucosyl-(1,4)-D-glucose [cytosol] + Pyruvate [cytosol]

325. L-cysteinylglycine diffusion extracellular to periplasm
   L-cysteinylglycine [extracellular space] ⇌ L-cysteinylglycine [periplasm]

326. L-cysteinylglycine transport via ABC system, periplasmatic
   ATP [cytosol] + L-cysteinylglycine [periplasm] + Water [cytosol] → ADP [cytosol] + L-cysteinylglycine [cytosol] + proton [cytosol] + hydrogenphosphate [cytosol]

327. Chloramphenicol 3-Glucuronide diffusion extracellular to periplasm
   Chloramphenicol 3-Glucuronide [extracellular space] ⇌ Chloramphenicol 3-Glucuronide [periplasm]

328. Glucuronate transport in via proton symport Chloramphenicol 3-Glucuronide, periplasmatic
   Chloramphenicol 3-Glucuronide [periplasm] + proton [periplasm] → Chloramphenicol 3-Glucuronide [cytosol] + proton [cytosol]

329. beta-glucuronidase reaction product export Chloramphenicol, periplasmatic
   Chloramphenicol [cytosol] → Chloramphenicol [periplasm]

330. Chloramphenicol diffusion extracellular to periplasm
   Chloramphenicol [extracellular space] ⇌ Chloramphenicol [periplasm]

331. Cholate diffusion extracellular to periplasm
   Cholate [extracellular space] ⇌ Cholate [periplasm]

332. Bile acid transport, cholate, periplasmatic
   Cholate [periplasm] + proton [periplasm] ⇌ Cholate [cytosol] + proton [cytosol]

333. Choline diffusion extracellular to periplasm
   Choline [extracellular space] ⇌ Choline [periplasm]

334. choline transport via proton symport, reversible, periplasmatic
   Choline [periplasm] + proton [periplasm] ⇌ Choline [cytosol] + proton [cytosol]

335. Citrate diffusion extracellular to periplasm
   Citrate [extracellular space] ⇌ Citrate [periplasm]

336. Citrate transport via succinate antiport, periplasmatic
   Citrate [periplasm] + Succinate [cytosol] ⇌ Citrate [cytosol] + Succinate [periplasm]

337. succinate transport via proton symport (2 H), periplasmatic
   2 proton [periplasm] + Succinate [periplasm] → 2 proton [cytosol] + Succinate [cytosol]

338. Succinate transport via diffusion, periplasmatic
   Succinate [cytosol] ⇌ Succinate [periplasm]

339. Succintate transport via proton symport (3 H), periplasmatic
   3 proton [periplasm] + Succinate [periplasm] → 3 proton [cytosol] + Succinate [cytosol]

340. Succinate diffusion extracellular to periplasm
   Succinate [extracellular space] ⇌ Succinate [periplasm]

341. Carboxycelecoxib Glucuronide diffusion extracellular to periplasm
   Carboxycelecoxib Glucuronide [extracellular space] ⇌ Carboxycelecoxib Glucuronide [periplasm]

342. Glucuronate transport in via proton symport Carboxycelecoxib Glucuronide, periplasmatic
   Carboxycelecoxib Glucuronide [periplasm] + proton [periplasm] → Carboxycelecoxib Glucuronide [cytosol] + proton [cytosol]

343. beta-glucuronidase reaction product export Carboxycelecoxib, periplasmatic
   Carboxycelecoxib [cytosol] → Carboxycelecoxib [periplasm]

344. Carboxycelecoxib diffusion extracellular to periplasm
   Carboxycelecoxib [extracellular space] ⇌ Carboxycelecoxib [periplasm]

345. Celecoxib Glucuronide diffusion extracellular to periplasm
   Celecoxib Glucuronide [extracellular space] ⇌ Celecoxib Glucuronide [periplasm]

346. Glucuronate transport in via proton symport Celecoxib Glucuronide, periplasmatic
   Celecoxib Glucuronide [periplasm] + proton [periplasm] → Celecoxib Glucuronide [cytosol] + proton [cytosol]

347. beta-glucuronidase reaction product export Celecoxib, periplasmatic
   Celecoxib [cytosol] → Celecoxib [periplasm]

348. Celecoxib diffusion extracellular to periplasm
   Celecoxib [extracellular space] ⇌ Celecoxib [periplasm]

349. beta-glucuronidase reaction product export Clopidogrel Carboxylic Acid, periplasmatic
   Clopidogrel Carboxylic Acid [cytosol] → Clopidogrel Carboxylic Acid [periplasm]

350. Clopidogrel Carboxylic Acid diffusion extracellular to periplasm
   Clopidogrel Carboxylic Acid [extracellular space] ⇌ Clopidogrel Carboxylic Acid [periplasm]

351. Clopidogrel Acyl-Beta-D-Glucuronide diffusion extracellular to periplasm
   Clopidogrel Acyl-Beta-D-Glucuronide [extracellular space] ⇌ Clopidogrel Acyl-Beta-D-Glucuronide [periplasm]

352. Glucuronate transport in via proton symport Clopidogrel Acyl-Beta-D-Glucuronide, periplasmatic
   Clopidogrel Acyl-Beta-D-Glucuronide [periplasm] + proton [periplasm] → Clopidogrel Acyl-Beta-D-Glucuronide [cytosol] + proton [cytosol]

353. Chloride diffusion extracellular to periplasm
   Chloride [extracellular space] ⇌ Chloride [periplasm]

354. Major Facilitator(MFS) TCDB:2.A.1.14.6, periplasmatic
   Chloride [periplasm] ⇌ Chloride [cytosol]

355. carbon dioxide diffusion extracellular to periplasm
   Carbon dioxide [extracellular space] ⇌ Carbon dioxide [periplasm]

356. CO2 Transporter via Diffusion, periplasmatic
   Carbon dioxide [periplasm] ⇌ Carbon dioxide [cytosol]

357. Co2+ diffusion extracellular to periplasm
   Co2+ [extracellular space] ⇌ Co2+ [periplasm]

358. cobalt transport in/out via permease (no H+), periplasmatic
   Co2+ [cytosol] ⇌ Co2+ [periplasm]

359. L-Carnitine diffusion extracellular to periplasm
   L-Carnitine [extracellular space] ⇌ L-Carnitine [periplasm]

360. Carnitine/butyrobetaine antiporter, periplasmatic
   L-Carnitine [periplasm] + gamma-butyrobetaine [cytosol] ⇌ L-Carnitine [cytosol] + gamma-butyrobetaine [periplasm]

361. gamma-butyrobetaine diffusion extracellular to periplasm
   gamma-butyrobetaine [extracellular space] ⇌ gamma-butyrobetaine [periplasm]

362. beta-glucuronidase reaction product export cerivastatin-M1, periplasmatic
   cerivastatin-M1 [cytosol] → cerivastatin-M1 [periplasm]

363. cerivastatin-M1 diffusion extracellular to periplasm
   cerivastatin-M1 [extracellular space] ⇌ cerivastatin-M1 [periplasm]

364. beta-glucuronidase reaction product export cerivastatin-M23, periplasmatic
   cerivastatin-M23 [cytosol] → cerivastatin-M23 [periplasm]

365. cerivastatin-M23 diffusion extracellular to periplasm
   cerivastatin-M23 [extracellular space] ⇌ cerivastatin-M23 [periplasm]

366. cytosine diffusion extracellular to periplasm
   cytosine [extracellular space] ⇌ cytosine [periplasm]

367. cytosine transport in via proton symport, periplasmatic
   cytosine [periplasm] + proton [periplasm] → cytosine [cytosol] + proton [cytosol]

368. crotonobetaine diffusion extracellular to periplasm
   crotonobetaine [extracellular space] ⇌ crotonobetaine [periplasm]

369. Crotonobetaine transport, periplasmatic
   crotonobetaine [cytosol] → crotonobetaine [periplasm]

370. Cu2+ diffusion extracellular to periplasm
   Cu2+ [extracellular space] ⇌ Cu2+ [periplasm]

371. Copper transport via ABC system, periplasmatic
   ATP [cytosol] + Cu2+ [periplasm] + Water [cytosol] → ADP [cytosol] + Cu2+ [cytosol] + proton [cytosol] + hydrogenphosphate [cytosol]

372. Copper export via ATPase, periplasmatic
   ATP [cytosol] + Cu2+ [cytosol] + Water [cytosol] → ADP [cytosol] + Cu2+ [periplasm] + proton [cytosol] + hydrogenphosphate [cytosol]

373. cerivastatin-M1-glucuronide diffusion extracellular to periplasm
   cerivastatin-M1-glucuronide [extracellular space] ⇌ cerivastatin-M1-glucuronide [periplasm]

374. Glucuronate transport in via proton symport cerivastatin-M1-glucuronide, periplasmatic
   cerivastatin-M1-glucuronide [periplasm] + proton [periplasm] → cerivastatin-M1-glucuronide [cytosol] + proton [cytosol]

375. cerivastatin-M23-glucuronide diffusion extracellular to periplasm
   cerivastatin-M23-glucuronide [extracellular space] ⇌ cerivastatin-M23-glucuronide [periplasm]

376. Glucuronate transport in via proton symport cerivastatin-M23-glucuronide, periplasmatic
   cerivastatin-M23-glucuronide [periplasm] + proton [periplasm] → cerivastatin-M23-glucuronide [cytosol] + proton [cytosol]

377. Cyanate diffusion extracellular to periplasm
   Cyanate [extracellular space] ⇌ Cyanate [periplasm]

378. Cyanate transport via proton symport, periplasmatic
   Cyanate [periplasm] + proton [periplasm] → Cyanate [cytosol] + proton [cytosol]

379. Cytidine diffusion extracellular to periplasm
   Cytidine [extracellular space] ⇌ Cytidine [periplasm]

380. cytidine transport in via proton symport, periplasmatic
   Cytidine [periplasm] + proton [periplasm] → Cytidine [cytosol] + proton [cytosol]

381. Cytidine Transport in via Sodium Symport, periplasmatic
   Cytidine [periplasm] + Sodium [periplasm] → Cytidine [cytosol] + Sodium [cytosol]

382. Clonazepam diffusion extracellular to periplasm
   Clonazepam [extracellular space] ⇌ Clonazepam [periplasm]

383. Deaminated Amiodarone Glucuronide (M14) diffusion extracellular to periplasm
   Deaminated Amiodarone Glucuronide (M14) [extracellular space] ⇌ Deaminated Amiodarone Glucuronide (M14) [periplasm]

384. Glucuronate transport in via proton symport Deaminated Amiodarone Glucuronide (M14), periplasmatic
   Deaminated Amiodarone Glucuronide (M14) [periplasm] + proton [periplasm] → Deaminated Amiodarone Glucuronide (M14) [cytosol] + proton [cytosol]

385. beta-glucuronidase reaction product export Deaminated Amiodarone (M5), periplasmatic
   Deaminated Amiodarone (M5) [cytosol] → Deaminated Amiodarone (M5) [periplasm]

386. Deaminated Amiodarone (M5) diffusion extracellular to periplasm
   Deaminated Amiodarone (M5) [extracellular space] ⇌ Deaminated Amiodarone (M5) [periplasm]

387. diacetyl transport out via proton antiport, periplasmatic
   Diacetyl [cytosol] + proton [periplasm] → Diacetyl [periplasm] + proton [cytosol]

388. Diacetyl diffusion extracellular to periplasm
   Diacetyl [extracellular space] ⇌ Diacetyl [periplasm]

389. 2-deoxyadenosine diffusion extracellular to periplasm
   2-deoxyadenosine [extracellular space] ⇌ 2-deoxyadenosine [periplasm]

390. deoxyadenosine transport in via proton symport reversible, periplasmatic
   2-deoxyadenosine [periplasm] + proton [periplasm] ⇌ 2-deoxyadenosine [cytosol] + proton [cytosol]

391. Diclofenac Acyl Glucuronide diffusion extracellular to periplasm
   Diclofenac Acyl Glucuronide [extracellular space] ⇌ Diclofenac Acyl Glucuronide [periplasm]

392. Glucuronate transport in via proton symport Diclofenac Acyl Glucuronide, periplasmatic
   Diclofenac Acyl Glucuronide [periplasm] + proton [periplasm] → Diclofenac Acyl Glucuronide [cytosol] + proton [cytosol]

393. beta-glucuronidase reaction product export Diclofenac, periplasmatic
   Diclofenac [cytosol] → Diclofenac [periplasm]

394. Diclofenac diffusion extracellular to periplasm
   Diclofenac [extracellular space] ⇌ Diclofenac [periplasm]

395. Deoxycytidine diffusion extracellular to periplasm
   Deoxycytidine [extracellular space] ⇌ Deoxycytidine [periplasm]

396. deoxycytidine transport in via proton symport reversible, periplasmatic
   Deoxycytidine [periplasm] + proton [periplasm] ⇌ Deoxycytidine [cytosol] + proton [cytosol]

397. Di-N-Desethylamiodarone Glucuronide Conjugate (DDEA_Glc)  diffusion extracellular to periplasm
   Di-N-Desethylamiodarone Glucuronide Conjugate (DDEA_Glc) [extracellular space] ⇌ Di-N-Desethylamiodarone Glucuronide Conjugate (DDEA_Glc) [periplasm]

398. Glucuronate transport in via proton symport Di-N-Desethylamiodarone Glucuronide Conjugate (DDEA_Glc), periplasmatic
   Di-N-Desethylamiodarone Glucuronide Conjugate (DDEA_Glc) [periplasm] + proton [periplasm] → Di-N-Desethylamiodarone Glucuronide Conjugate (DDEA_Glc) [cytosol] + proton [cytosol]

399. beta-glucuronidase reaction product export Di-N-Desethylamiodarone (DDEA), periplasmatic
   Di-N-Desethylamiodarone (DDEA) [cytosol] → Di-N-Desethylamiodarone (DDEA) [periplasm]

400. Di-N-Desethylamiodarone (DDEA)  diffusion extracellular to periplasm
   Di-N-Desethylamiodarone (DDEA) [extracellular space] ⇌ Di-N-Desethylamiodarone (DDEA) [periplasm]

401. Desmethylastemozole Glucuronide diffusion extracellular to periplasm
   Desmethylastemozole Glucuronide [extracellular space] ⇌ Desmethylastemozole Glucuronide [periplasm]

402. Glucuronate transport in via proton symport Desmethylastemozole Glucuronide, periplasmatic
   Desmethylastemozole Glucuronide [periplasm] + proton [periplasm] → Desmethylastemozole Glucuronide [cytosol] + proton [cytosol]

403. beta-glucuronidase reaction product export Desmethylastemizole, periplasmatic
   Desmethylastemizole [cytosol] → Desmethylastemizole [periplasm]

404. Desmethylastemizole diffusion extracellular to periplasm
   Desmethylastemizole [extracellular space] ⇌ Desmethylastemizole [periplasm]

405. Gemcitabine diffusion extracellular to periplasm
   Gemcitabine [extracellular space] ⇌ Gemcitabine [periplasm]

406. Cytidine Deaminase (Gemcitabine), periplasmatic
   Gemcitabine + Water + proton → 2,2-Difluorodeoxyuridine + Ammonium  (periplasm)

407. 2,2-Difluorodeoxyuridine diffusion extracellular to periplasm
   2,2-Difluorodeoxyuridine [extracellular space] ⇌ 2,2-Difluorodeoxyuridine [periplasm]

408. glycochenodeoxycholate diffusion extracellular to periplasm
   glycochenodeoxycholate [extracellular space] ⇌ glycochenodeoxycholate [periplasm]

409. Deoxyguanosine diffusion extracellular to periplasm
   Deoxyguanosine [extracellular space] ⇌ Deoxyguanosine [periplasm]

410. deoxyguanosine transport in via proton symport, periplasmatic
   Deoxyguanosine [periplasm] + proton [periplasm] → Deoxyguanosine [cytosol] + proton [cytosol]

411. 5,6-Dihydro-5-fluorouracil diffusion extracellular to periplasm
   5,6-Dihydro-5-fluorouracil [extracellular space] ⇌ 5,6-Dihydro-5-fluorouracil [periplasm]

412. 5,6-Dihydro 5-Fluoro Uracil Transport via Faciliated Diffusion, periplasmatic
   5,6-Dihydro-5-fluorouracil [periplasm] ⇌ 5,6-Dihydro-5-fluorouracil [cytosol]

413. 2,3-dihydroxicinnamic acid diffusion extracellular to periplasm
   2,3-dihydroxicinnamic acid [extracellular space] ⇌ 2,3-dihydroxicinnamic acid [periplasm]

414. 2,3-dihydroxicinnamic acid transport in via proton symport reversible, periplasmatic
   2,3-dihydroxicinnamic acid [periplasm] + proton [periplasm] ⇌ 2,3-dihydroxicinnamic acid [cytosol] + proton [cytosol]

415. 3-(2,3-Dihydroxyphenyl)propanoate diffusion extracellular to periplasm
   3-(2,3-Dihydroxyphenyl)propanoate [extracellular space] ⇌ 3-(2,3-Dihydroxyphenyl)propanoate [periplasm]

416. 3-(2,3-Dihydroxyphenyl)propanoate transport in via proton symport reversible, periplasmatic
   3-(2,3-Dihydroxyphenyl)propanoate [periplasm] + proton [periplasm] ⇌ 3-(2,3-Dihydroxyphenyl)propanoate [cytosol] + proton [cytosol]

417. Digoxin 16-Glucuronide diffusion extracellular to periplasm
   Digoxin 16-Glucuronide [extracellular space] ⇌ Digoxin 16-Glucuronide [periplasm]

418. Glucuronate transport in via proton symport Digoxin 16-Glucuronide, periplasmatic
   Digoxin 16-Glucuronide [periplasm] + proton [periplasm] → Digoxin 16-Glucuronide [cytosol] + proton [cytosol]

419. beta-glucuronidase reaction product export Digoxin, periplasmatic
   Digoxin [cytosol] → Digoxin [periplasm]

420. Digoxin diffusion extracellular to periplasm
   Digoxin [extracellular space] ⇌ Digoxin [periplasm]

421. Deoxyinosine diffusion extracellular to periplasm
   Deoxyinosine [extracellular space] ⇌ Deoxyinosine [periplasm]

422. deoxyinosine transport in via proton symport, periplasmatic
   Deoxyinosine [periplasm] + proton [periplasm] → Deoxyinosine [cytosol] + proton [cytosol]

423. Deleobuvir Glucuronide diffusion extracellular to periplasm
   Deleobuvir Glucuronide [extracellular space] ⇌ Deleobuvir Glucuronide [periplasm]

424. Glucuronate transport in via proton symport Deleobuvir Glucuronide, periplasmatic
   Deleobuvir Glucuronide [periplasm] + proton [periplasm] → Deleobuvir Glucuronide [cytosol] + proton [cytosol]

425. beta-glucuronidase reaction product export Deleobuvir, periplasmatic
   Deleobuvir [cytosol] → Deleobuvir [periplasm]

426. Deleobuvir diffusion extracellular to periplasm
   Deleobuvir [extracellular space] ⇌ Deleobuvir [periplasm]

427. Dimethylamine diffusion extracellular to periplasm
   Dimethylamine [extracellular space] ⇌ Dimethylamine [periplasm]

428. Dimethylamine transport via proton symport, reversible, periplasmatic
   Dimethylamine [periplasm] + proton [periplasm] ⇌ Dimethylamine [cytosol] + proton [cytosol]

429. Dimethyl sulfoxide diffusion extracellular to periplasm
   Dimethyl sulfoxide [extracellular space] ⇌ Dimethyl sulfoxide [periplasm]

430. Dimethyl sulfide diffusion extracellular to periplasm
   Dimethyl sulfide [extracellular space] ⇌ Dimethyl sulfide [periplasm]

431. beta-glucuronidase reaction product export 5-O-Desmethyl Donepezil, periplasmatic
   5-O-Desmethyl Donepezil [cytosol] → 5-O-Desmethyl Donepezil [periplasm]

432. 5-O-Desmethyl Donepezil diffusion extracellular to periplasm
   5-O-Desmethyl Donepezil [extracellular space] ⇌ 5-O-Desmethyl Donepezil [periplasm]

433. beta-glucuronidase reaction product export 6-O-Desmethyldonepezil, periplasmatic
   6-O-Desmethyldonepezil [cytosol] → 6-O-Desmethyldonepezil [periplasm]

434. 6-O-Desmethyldonepezil diffusion extracellular to periplasm
   6-O-Desmethyldonepezil [extracellular space] ⇌ 6-O-Desmethyldonepezil [periplasm]

435. Donepezil Metabolite M11 diffusion extracellular to periplasm
   Donepezil Metabolite M11 [extracellular space] ⇌ Donepezil Metabolite M11 [periplasm]

436. Glucuronate transport in via proton symport Donepezil Metabolite M11, periplasmatic
   Donepezil Metabolite M11 [periplasm] + proton [periplasm] → Donepezil Metabolite M11 [cytosol] + proton [cytosol]

437. Donepezil Metabolite M12 diffusion extracellular to periplasm
   Donepezil Metabolite M12 [extracellular space] ⇌ Donepezil Metabolite M12 [periplasm]

438. Glucuronate transport in via proton symport Donepezil Metabolite M12, periplasmatic
   Donepezil Metabolite M12 [periplasm] + proton [periplasm] → Donepezil Metabolite M12 [cytosol] + proton [cytosol]

439. Donepezil Metabolite M13 diffusion extracellular to periplasm
   Donepezil Metabolite M13 [extracellular space] ⇌ Donepezil Metabolite M13 [periplasm]

440. Glucuronate transport in via proton symport Donepezil Metabolite M13, periplasmatic
   Donepezil Metabolite M13 [periplasm] + proton [periplasm] → Donepezil Metabolite M13 [cytosol] + proton [cytosol]

441. Donepezil Metabolite M14 diffusion extracellular to periplasm
   Donepezil Metabolite M14 [extracellular space] ⇌ Donepezil Metabolite M14 [periplasm]

442. Glucuronate transport in via proton symport Donepezil Metabolite M14, periplasmatic
   Donepezil Metabolite M14 [periplasm] + proton [periplasm] → Donepezil Metabolite M14 [cytosol] + proton [cytosol]

443. beta-glucuronidase reaction product export Donepezil Metabolite M9, periplasmatic
   Donepezil Metabolite M9 [cytosol] → Donepezil Metabolite M9 [periplasm]

444. Donepezil Metabolite M9 diffusion extracellular to periplasm
   Donepezil Metabolite M9 [extracellular space] ⇌ Donepezil Metabolite M9 [periplasm]

445. Etravarine Dihydroxylated Glucuronide diffusion extracellular to periplasm
   Etravarine Dihydroxylated Glucuronide [extracellular space] ⇌ Etravarine Dihydroxylated Glucuronide [periplasm]

446. Glucuronate transport in via proton symport Etravarine Dihydroxylated Glucuronide, periplasmatic
   Etravarine Dihydroxylated Glucuronide [periplasm] + proton [periplasm] → Etravarine Dihydroxylated Glucuronide [cytosol] + proton [cytosol]

447. beta-glucuronidase reaction product export Etravarine Dihydroxylated (M4  M5  M6), periplasmatic
   Etravarine Dihydroxylated (M4, M5, M6) [cytosol] → Etravarine Dihydroxylated (M4, M5, M6) [periplasm]

448. Etravarine Dihydroxylated (M4, M5, M6) diffusion extracellular to periplasm
   Etravarine Dihydroxylated (M4, M5, M6) [extracellular space] ⇌ Etravarine Dihydroxylated (M4, M5, M6) [periplasm]

449. Dihydroxyvoriconazole Glucuronide diffusion extracellular to periplasm
   Dihydroxyvoriconazole Glucuronide [extracellular space] ⇌ Dihydroxyvoriconazole Glucuronide [periplasm]

450. Glucuronate transport in via proton symport Dihydroxyvoriconazole Glucuronide, periplasmatic
   Dihydroxyvoriconazole Glucuronide [periplasm] + proton [periplasm] → Dihydroxyvoriconazole Glucuronide [cytosol] + proton [cytosol]

451. beta-glucuronidase reaction product export Dihydroxyvoriconazole, periplasmatic
   Dihydroxyvoriconazole [cytosol] → Dihydroxyvoriconazole [periplasm]

452. Dihydroxyvoriconazole diffusion extracellular to periplasm
   Dihydroxyvoriconazole [extracellular space] ⇌ Dihydroxyvoriconazole [periplasm]